EMBL GEMs Mycobacterium icosiumassiliensis 8WA6: Central Metabolism
Organism: Mycobacterium icosiumassiliensis 8WA6
3 reactions and 3 genes.
The model file names no subsystems; reactions are grouped by the subsystem or pathway that their identifiers have in BiGG, VMH, KEGG or MetaCyc, so a group may be only a fragment of its pathway.

1. Isobutyryl-CoA mutase, EC 5.4.99.13
   Butanoyl-CoA ⇌ Isobutyryl-CoA  (cytosol)

2. Inositol 2-dehydrogenase, EC 1.1.1.18
   Myo-Inositol + NAD+ → H+ + NADH + 2-Inosose  (cytosol)
   Genes: WP_067970952.1

3. 3-oxoacid CoA-transferase (Succinyl-CoA: acetoacetate), EC 2.8.3.5
   Acetoacetate + Succinyl-CoA → Acetoacetyl-CoA + Succinate  (cytosol)
   Genes: WP_067974765.1 and WP_067975068.1